# De Novo Triacylglycerol Biosynthesis TG(18:4(6Z,9Z,12Z,15Z)/20:2(11Z,14Z)/20:4(8Z,11Z,14Z,17Z)) (SMP0067318, PW068328)

Organism: Mus musculus
Category: Metabolic

## Description
A triglyceride (TG, triacylglycerol, TAG, or triacylglyceride) is an ester derived from glycerol and three fatty acids. Triglycerides are the main constituents of body fat in humans and other animals, as well as vegetable fat. They are also present in the blood to enable the bidirectional transference of adipose fat and blood glucose from the liver, and are a major component of human skin oils (Wikipedia). De novo biosynthesis of triglycerides is also known as the phosphatidic acid pathway, and it is mainly associated with the liver and adipose tissue. All membrane-localized enzymes are coloured dark green in the image. First, dihydroxyacetone phosphate (or glycerone phosphate) from glycolysis is used by the cytosolic enzyme glycerol-3-phosphate dehydrogenase [NAD(+)] to synthesize sn-glycerol 3-phosphate. Second, the mitochondrial outer membrane enzyme glycerol-3-phosphate acyltransferase esterifies an acyl-group to the sn-1 position of sn-glycerol 3-phosphate to form 1-acyl-sn-glycerol 3-phosphate (lysophosphatidic acid or LPA). The next three steps are localized to the endoplasmic reticulum membrane. The enzyme 1-acyl-sn-glycerol-3-phosphate acyltransferase converts LPA into phosphatidic acid (1,2-diacyl-sn-glycerol 3-phosphate) by esterifying an acyl-group to the sn-2 position of the glycerol backbone. Next, magnesium-dependent phosphatidate phosphatase catalyzes the conversion of phosphatidic acid into diacylglycerol. Last, the enzyme diacylglycerol O-acyltransferase synthesizes triacylglycerol from diacylglycerol and a fatty acyl-CoA.

## Reactions and transport
1. NADH + Dihydroxyacetone phosphate + Hydrogen Ion => NAD + Glycerol 3-phosphate; enzyme: Glycerol-3-phosphate dehydrogenase [NAD(+)], cytoplasmic (Gpd1)
2. Glycerol 3-phosphate + Stearidonoyl-CoA => Coenzyme A + LPA(18:4(6Z,9Z,12Z,15Z)/0:0); enzyme: Glycerol-3-phosphate acyltransferase 1, mitochondrial (Gpam)
3. Transport: LPA(18:4(6Z,9Z,12Z,15Z)/0:0) [Mitochondrial Outer Membrane] => LPA(18:4(6Z,9Z,12Z,15Z)/0:0) [Endoplasmic Reticulum Membrane]
4. LPA(18:4(6Z,9Z,12Z,15Z)/0:0) + Eicosadienoyl-CoA => Coenzyme A + PA(18:4(6Z,9Z,12Z,15Z)/20:2(11Z,14Z)); enzyme: 1-acyl-sn-glycerol-3-phosphate acyltransferase beta (Agpat2)
5. Water + PA(18:4(6Z,9Z,12Z,15Z)/20:2(11Z,14Z)) => DG(18:4(6Z,9Z,12Z,15Z)/20:2(11Z,14Z)/0:0) + Phosphate; enzyme: Phosphatidate phosphatase LPIN1 (Lpin1)
6. DG(18:4(6Z,9Z,12Z,15Z)/20:2(11Z,14Z)/0:0) + Eicosatetraenoyl-CoA => Coenzyme A + TG(18:4(6Z,9Z,12Z,15Z)/20:2(11Z,14Z)/20:4(8Z,11Z,14Z,17Z)); enzyme: Diacylglycerol O-acyltransferase 1 (Dgat1)

## Linked pathways
Glycolysis via Dihydroxyacetone phosphate

## Proteins
Diacylglycerol O-acyltransferase 1 (Dgat1, Q9Z2A7); Glycerol-3-phosphate acyltransferase 1, mitochondrial (Gpam, Q61586); Phosphatidate phosphatase LPIN1 (Lpin1, Q91ZP3); 1-acyl-sn-glycerol-3-phosphate acyltransferase beta (Agpat2, Q8K3K7); Glycerol-3-phosphate dehydrogenase [NAD(+)], cytoplasmic (Gpd1, P13707)

## Metabolites
Coenzyme A; DG(18:4(6Z,9Z,12Z,15Z)/20:2(11Z,14Z)/0:0); Dihydroxyacetone phosphate; Eicosadienoyl-CoA; Eicosatetraenoyl-CoA; Glycerol 3-phosphate; Hydrogen Ion; LPA(18:4(6Z,9Z,12Z,15Z)/0:0); NAD; NADH; PA(18:4(6Z,9Z,12Z,15Z)/20:2(11Z,14Z)); Phosphate; Stearidonoyl-CoA; TG(18:4(6Z,9Z,12Z,15Z)/20:2(11Z,14Z)/20:4(8Z,11Z,14Z,17Z)); Water